One subsystem of AGORA2 Leuconostoc citreum LBAE C11, a genome-scale metabolic model of Leuconostoc citreum LBAE C11, version 2.01: 56 reactions and 24 genes.
Reactions are grouped by the subsystem they have in other AGORA2 strains.

reaction | equation | compartment | EC | gene rule | PMID
CDP-glycerol polyglycerophosphate glycerophosphotransferase | N-Acetyl-beta-D-mannosaminyl-1,4-N-acetyl-D- glucosaminyldiphosphoundecaprenol + 45 CDPglycerol <=> 45 CMP + 45 H+ + Prenol-45n teichoic acid | cytoplasm | - | unknown gene and LEUCOC11_RS03580 | -
D-alanine-polyphosphoribitol ligase | 45 D-alanine + 45 ATP + Prenol-45n teichoic acid => 45 AMP + 45 H2O + 45 Diphosphate + Prenol-45n teichoic acid-alanine substituted | cytoplasm | - | LEUCOC11_RS03975 and LEUCOC11_RS03980 and LEUCOC11_RS03970 and LEUCOC11_RS03965 | -
Teichoic acid D-alanine substituted export | Peptidoglycan polymer (n-1 subunits) + Prenol-45n teichoic acid-alanine substituted <=> glycerol teichoic acid (n=45), linked, D-ala substituted + Undecaprenyl phosphate | cytoplasm | - | LEUCOC11_RS03585 and LEUCOC11_RS03590 | -
UDP-N-acetylglucosamine:undecaprenylphosphate N-acetylglucosamine -1-phosphate transferase | UDP-N-acetyl-alpha-D-glucosamine(2-) + Undecaprenyl phosphate => UMP + Undecaprenyl diphospho N-acetyl-glucosamine | cytoplasm | 2.7.8.33 | - | -
Minor teichoic acid synthesis (n=30) | H2O + 30 UDP-N-acetyl-D-galactosamine(2-) + 30 UDPglucose <=> minor teichoic acid (acetylgalactosamine glucose phosphate, n=30) + 30 UDP + 30 UMP | cytoplasm | - | - | -
phospho-N-acetylmuramoyl-pentapeptide-transferase (gamma-glutamate) | UDP-N-acetylmuramoyl-L-alanyl-gamma-D-glutamyl-L-lysyl-D-alanyl-D-alanine + Undecaprenyl phosphate => Undecaprenyl-diphospho-N-acetylmuramoyl-L-alanyl-gamma-D-glutamyl-L-lysyl-D-alanyl-D-alanine + UMP | cytoplasm | 2.7.8.13 | LEUCOC11_RS01070 | -
UDP-N-acetylglucosamine-N-acetylmuramyl-(pentapeptide)pyrophosphoryl-undecaprenol N-acetylglucosamine transferase | Undecaprenyl-diphospho-N-acetylmuramoyl-L-alanyl-gamma-D-glutamyl-L-lysyl-D-alanyl-D-alanine + UDP-N-acetyl-alpha-D-glucosamine(2-) => H+ + Undecaprenyl-diphospho-N-acetylmuramoyl-(N-acetylglucosamine)-L-alanyl-gamma-D-glutamyl-L-lysyl-D-alanyl-D-alanine + UDP | cytoplasm | 2.4.1.227 | LEUCOC11_RS01060 | -
glutamine synthetase (uaaGgla) | ATP + Ammonium + Undecaprenyl-diphospho-N-acetylmuramoyl-(N-acetylglucosamine)-L-alanyl-gamma-D-glutamyl-L-lysyl-D-alanyl-D-alanine => ADP + H+ + phosphate + Undecaprenyl-diphospho-N-acetylmuramoyl-(N-acetylglucosamine)-L-alanyl-D-isoglutaminyl-L-lysyl-D-alanyl-D-alanine | cytoplasm | 6.3.1.2 | LEUCOC11_RS05715 | -
phospho-N-acetylmuramoyl-pentapeptide-transferase (meso-2,6-diaminopimelate) | Undecaprenyl phosphate + UDP-N-acetylmuramoyl-L-alanyl-D-glutamyl-meso-2,6-diaminopimeloyl-D-alanyl-D-alanine => Undecaprenyl-diphospho-N-acetylmuramoyl-L-alanyl-D-glutamyl-meso-2,6-diaminopimeloyl-D-alanyl-D-alanine + UMP | cytoplasm | 2.7.8.13 | LEUCOC11_RS01070 | -
UDP-N-acetylglucosamine-N-acetylmuramyl-(pentapeptide)pyrophosphoryl-undecaprenol N-acetylglucosamine transferase | UDP-N-acetyl-alpha-D-glucosamine(2-) + Undecaprenyl-diphospho-N-acetylmuramoyl-L-alanyl-D-glutamyl-meso-2,6-diaminopimeloyl-D-alanyl-D-alanine => H+ + Undecaprenyl-diphospho-N-acetylmuramoyl-(N-acetylglucosamine)-L-ala-D-glu-meso-2,6-diaminopimeloyl-D-ala-D-ala + UDP | cytoplasm | 2.4.1.227 | LEUCOC11_RS01060 | -
glutamine synthetase (uaagmda) | ATP + Ammonium + Undecaprenyl-diphospho-N-acetylmuramoyl-(N-acetylglucosamine)-L-ala-D-glu-meso-2,6-diaminopimeloyl-D-ala-D-ala => ADP + H+ + phosphate + Undecaprenyl-diphospho-N-acetylmuramoyl-(N-acetylglucosamine)-L-alanyl-D-glutaminyl-meso-2,6-diaminopimeloyl-D-alanyl-D-alanine | cytoplasm | 6.3.1.2 | LEUCOC11_RS05715 | -
Peptidoglycan subunit synthesis | Peptidoglycan polymer (n-1 subunits) + H+ + Undecaprenyl-diphospho-N-acetylmuramoyl-(N-acetylglucosamine)-L-ala-D-glu-meso-2,6-diaminopimeloyl-D-ala-D-ala => Peptidoglycan polymer (n subunits) + CO2 + Undecaprenyl diphosphate | cytoplasm | - | LEUCOC11_RS02900 or LEUCOC11_RS00715 | -
undecaprenyl-diphosphatase | H2O + Undecaprenyl diphosphate => H+ + phosphate + Undecaprenyl phosphate | cytoplasm | 3.6.1.27 | LEUCOC11_RS04390 | -
Teichoic acid glucose substituted export | Peptidoglycan polymer (n-1 subunits) + Prenol-45n teichoic acid-glucose substituted <=> glycerol teichoic acid (n=45), linked, glucose substituted + Undecaprenyl phosphate | cytoplasm | - | LEUCOC11_RS03590 and LEUCOC11_RS03585 | -
Teichoic acid unsubstituted export | Peptidoglycan polymer (n-1 subunits) + Prenol-45n teichoic acid <=> glycerol teichoic acid (n=45), linked, unsubstituted + Undecaprenyl phosphate | cytoplasm | - | LEUCOC11_RS03585 and LEUCOC11_RS03590 | -
Polyglycerol-phosphate alpha-glucosyltransferase | Prenol-45n teichoic acid + 45 UDPglucose <=> 45 H+ + Prenol-45n teichoic acid-glucose substituted + 45 UDP | cytoplasm | - | LEUCOC11_RS04260 or LEUCOC11_RS06330 | -
glucosamine-1-phosphate N-acetyltransferase | Acetyl-CoA + D-Glucosamine 1-phosphate => N-Acetyl-D-glucosamine 1-phosphate + CoA + H+ | cytoplasm | 2.3.1.157 | LEUCOC11_RS03690 and LEUCOC11_RS03690 | -
glutamine synthetase (uaaAgld) | ATP + Ammonium + Undecaprenyl-diphospho-N-acetylmuramoyl-(N-acetylglucosamine)-L-alanyl-D-glutamyl-L-lysyl-D-alanyl-D-alanine => ADP + H+ + phosphate + Undecaprenyl-diphospho-N-acetylmuramoyl-(N-acetylglucosamine)-L-alanyl-D-glutaminyl-L-lysyl-D-alanyl-D-alanine | cytoplasm | 6.3.1.2 | LEUCOC11_RS05715 | -
Hexadecanoyl(palmitoyl)-glycerol-3-phosphate O-acyltransferase | Glycerol 3-phosphate + fa6coa,Iso-C16:0 CoA Isohexadecanoyl-CoA <=> 1-hexadecanoyl-sn-glycerol 3-phosphate + CoA | cytoplasm | - | LEUCOC11_RS06985 and LEUCOC11_RS03320 | -
phosphoglucosamine mutase | D-Glucosamine 1-phosphate <=> D-Glucosamine 6-phosphate | cytoplasm | 5.4.2.10 | LEUCOC11_RS03395 | -
Stearoyl-glycerol-3-phosphate O-acyltransferase | Glycerol 3-phosphate + Stearoyl-CoA (n-C18:0CoA) => 1-octadecanoyl-sn-glycerol 3-phosphate + CoA | cytoplasm | - | LEUCOC11_RS06985 and LEUCOC11_RS03320 | -
Tetradecanoyl-CoA(myristoyl)-glycerol-3-phosphate O-acyltransferase | Glycerol 3-phosphate + Tetradecanoyl-CoA (n-C14:0CoA) <=> 1-tetradecanoyl-sn-glycerol 3-phosphate + CoA | cytoplasm | - | LEUCOC11_RS03320 and LEUCOC11_RS06985 | -
DTDP-4-Dehydrorhamnose 3, 5-Epimerase | dTDP-4-dehydro-6-deoxy-alpha-D-glucose(2-) => dTDP-4-dehydro-6-deoxy-L-mannose(2-) | cytoplasm | 5.1.3.13 | LEUCOC11_RS09555 | -
myristoyl-lipoteichoic acid synthesis (n=24), linked, unsubstituted | 24 CDPglycerol + Diglucosyl-1,2 dimyristoylglycerol <=> 24 CMP + 24 H+ + Myristoyllipoteichoic acid (n=24), linked, unsubstituted | cytoplasm | 2.7.8.12 | LEUCOC11_RS03580 | -
Myristoyl-lipoteichoic acid synthesis n=24 linked glucose substituted | Myristoyllipoteichoic acid (n=24), linked, unsubstituted + 24 UDPglucose <=> 24 H+ + Myristoyllipoteichoic acid (n=24), linked, glucose substituted + 24 UDP | cytoplasm | - | LEUCOC11_RS04260 or LEUCOC11_RS06330 | -
Myristoyl-lipoteichoic acid synthesis n=24 unlinked D-alanine substituted | 24 D-alanine + 24 ATP + Myristoyllipoteichoic acid (n=24), linked, unsubstituted => 24 AMP + 24 H2O + Myristoyllipoteichoic acid (n=24), linked, D-alanine substituted + 24 Diphosphate | cytoplasm | - | LEUCOC11_RS03965 | -
palmitoyl-lipoteichoic acid synthesis (n=24), linked, unsubstituted | 24 CDPglycerol + Diglucosyl-1,2 dipalmitoylglycerol <=> 24 CMP + 24 H+ + Palmitoyllipoteichoic acid (n=24), linked, unsubstituted | cytoplasm | 2.7.8.12 | LEUCOC11_RS03580 | -
Palmitoyl-lipoteichoic acid synthesis n=24 linked glucose substituted | Palmitoyllipoteichoic acid (n=24), linked, unsubstituted + 24 UDPglucose <=> 24 H+ + Palmitoyllipoteichoic acid (n=24), linked, glucose substituted + 24 UDP | cytoplasm | - | LEUCOC11_RS04260 or LEUCOC11_RS06330 | -
Palmitoyl-lipoteichoic acid synthesis n=24 unlinked D-alanine substituted | 24 D-alanine + 24 ATP + Palmitoyllipoteichoic acid (n=24), linked, unsubstituted => 24 AMP + 24 H2O + Palmitoyllipoteichoic acid (n=24), linked, D-alanine substituted + 24 Diphosphate | cytoplasm | - | LEUCOC11_RS03965 | -
stearoyl-lipoteichoic acid synthesis (n=24), linked, unsubstituted | 24 CDPglycerol + Diglucosyl-1,2 distearoylglycerol <=> 24 CMP + 24 H+ + Stearoyllipoteichoic acid (n=24), linked, unsubstituted | cytoplasm | 2.7.8.12 | LEUCOC11_RS03580 | -
Stearoyl-lipoteichoic acsd synthesis n=24 linked glucose substituted | Stearoyllipoteichoic acid (n=24), linked, unsubstituted + 24 UDPglucose <=> 24 H+ + Stearoyllipoteichoic acid (n=24), linked, glucose substituted + 24 UDP | cytoplasm | - | LEUCOC11_RS04260 or LEUCOC11_RS06330 | -
Stearoyl-lipoteichoic acid synthesis n=24 unlinked D-alanine substituted | 24 D-alanine + 24 ATP + Stearoyllipoteichoic acid (n=24), linked, unsubstituted => 24 AMP + 24 H2O + 24 Diphosphate + Stearoyllipoteichoic acid (n=24), linked, D-alanine substituted | cytoplasm | - | LEUCOC11_RS03965 | -
anteisopentadecanoyl-lipoteichoic acid synthesis (n=24), linked, unsubstituted | 24 CDPglycerol + Diglucosyl-1,2 dianteisopentadecanoylglycerol <=> Anteisopentadecanoyllipoteichoic acid (n=24), linked, unsubstituted + 24 CMP + 24 H+ | cytoplasm | 2.7.8.12 | LEUCOC11_RS03580 | -
Anteisopentadecanoyl-lipoteichoic acid synthesis n=24 linked glucose substituted | Anteisopentadecanoyllipoteichoic acid (n=24), linked, unsubstituted + 24 UDPglucose <=> Anteisopentadecanoyllipoteichoic acid (n=24), linked, glucose substituted + 24 H+ + 24 UDP | cytoplasm | - | LEUCOC11_RS06330 or LEUCOC11_RS04260 | -
Anteisopentadecanoyl-lipoteichoic acid synthesis n=24 unlinked D-alanine substituted | Anteisopentadecanoyllipoteichoic acid (n=24), linked, unsubstituted + 24 D-alanine + 24 ATP => Anteisopentadecanoyllipoteichoic acid (n=24), linked, D-alanine substituted + 24 AMP + 24 H2O + 24 Diphosphate | cytoplasm | - | LEUCOC11_RS03965 | -
anteisoheptadecanoyl-lipoteichoic acid synthesis (n=24), linked, unsubstituted | 24 CDPglycerol + Diglucosyl-1,2 dianteisoheptadecanoylglycerol <=> Anteisoheptadecanoyllipoteichoic acid (n=24), linked, unsubstituted + 24 CMP + 24 H+ | cytoplasm | 2.7.8.12 | LEUCOC11_RS03580 | -
Anteisoheptadecanoyl-lipoteichoic acid synthesis n=24 linked glucose substituted | Anteisoheptadecanoyllipoteichoic acid (n=24), linked, unsubstituted + 24 UDPglucose <=> Anteisoheptadecanoyllipoteichoic acid (n=24), linked, glucose substituted + 24 H+ + 24 UDP | cytoplasm | - | LEUCOC11_RS06330 or LEUCOC11_RS04260 | -
Anteisoheptadecanoyl-lipoteichoic acid synthesis n=24 unlinked D-alanine substituted | Anteisoheptadecanoyllipoteichoic acid (n=24), linked, unsubstituted + 24 D-alanine + 24 ATP => Anteisoheptadecanoyllipoteichoic acid (n=24), linked, D-alanine substituted + 24 AMP + 24 H2O + 24 Diphosphate | cytoplasm | - | LEUCOC11_RS03965 | -
isotetradecanoyl-lipoteichoic acid synthesis (n=24), linked, unsubstituted | 24 CDPglycerol + Diglucosyl-1,2 diisotetradecanoylglycerol <=> 24 CMP + 24 H+ + Isotetradecanoyllipoteichoic acid (n=24), linked, unsubstituted | cytoplasm | 2.7.8.12 | LEUCOC11_RS03580 | -
Isotetradecanoyl-lipoteichoic acid synthesis n=24 linked glucose substituted | Isotetradecanoyllipoteichoic acid (n=24), linked, unsubstituted + 24 UDPglucose <=> 24 H+ + Isotetradecanoyllipoteichoic acid (n=24), linked, glucose substituted + 24 UDP | cytoplasm | - | LEUCOC11_RS06330 or LEUCOC11_RS04260 | -
Isotetradecanoyl-lipoteichoic acid synthesis n=24 unlinked D-alanine substituted | 24 D-alanine + 24 ATP + Isotetradecanoyllipoteichoic acid (n=24), linked, unsubstituted => 24 AMP + 24 H2O + Isotetradecanoyllipoteichoic acid (n=24), linked, D-alanine substituted + 24 Diphosphate | cytoplasm | - | LEUCOC11_RS03965 | -
isopentadecanoyl-lipoteichoic acid synthesis (n=24), linked, unsubstituted | 24 CDPglycerol + Diglucosyl-1,2 diisopentadecanoylglycerol <=> 24 CMP + 24 H+ + Isopentadecanoyllipoteichoic acid (n=24), linked, unsubstituted | cytoplasm | 2.7.8.12 | LEUCOC11_RS03580 | -
Isopentadecanoyl-lipoteichoic acid synthesis n=24 linked glucose substituted | Isopentadecanoyllipoteichoic acid (n=24), linked, unsubstituted + 24 UDPglucose <=> 24 H+ + Isopentadecanoyllipoteichoic acid (n=24), linked, glucose substituted + 24 UDP | cytoplasm | - | LEUCOC11_RS06330 or LEUCOC11_RS04260 | -
Isopentadecanoyl-lipoteichoic acid synthesis n=24 unlinked D-alanine substituted | 24 D-alanine + 24 ATP + Isopentadecanoyllipoteichoic acid (n=24), linked, unsubstituted => 24 AMP + 24 H2O + Isopentadecanoyllipoteichoic acid (n=24), linked, D-alanine substituted + 24 Diphosphate | cytoplasm | - | LEUCOC11_RS03965 | -
isohexadecanoyl-lipoteichoic acid synthesis (n=24), linked, unsubstituted | 24 CDPglycerol + Diglucosyl-1,2 diisohexadecanoylglycerol <=> 24 CMP + 24 H+ + Isohexadecanoyllipoteichoic acid (n=24), linked, unsubstituted | cytoplasm | 2.7.8.12 | LEUCOC11_RS03580 | -
Isohexadecanoyl-lipoteichoic acid synthesis n=24 linked glucose substituted | Isohexadecanoyllipoteichoic acid (n=24), linked, unsubstituted + 24 UDPglucose <=> 24 H+ + Isohexadecanoyllipoteichoic acid (n=24), linked, glucose substituted + 24 UDP | cytoplasm | - | LEUCOC11_RS06330 or LEUCOC11_RS04260 | -
Isohexadecanoyl-lipoteichoic acid synthesis n=24 unlinked D-alanine substituted | 24 D-alanine + 24 ATP + Isohexadecanoyllipoteichoic acid (n=24), linked, unsubstituted => 24 AMP + 24 H2O + Isohexadecanoyllipoteichoic acid (n=24), linked, D-alanine substituted + 24 Diphosphate | cytoplasm | - | LEUCOC11_RS03965 | -
isoheptadecanoyl-lipoteichoic acid synthesis (n=24), linked, unsubstituted | 24 CDPglycerol + Diglucosyl-1,2 diisoheptadecanoylglycerol <=> 24 CMP + 24 H+ + Isoheptadecanoyllipoteichoic acid (n=24), linked, unsubstituted | cytoplasm | 2.7.8.12 | LEUCOC11_RS03580 | -
Isoheptadecanoyl-lipoteichoic acid synthesis n=24 linked glucose substituted | Isoheptadecanoyllipoteichoic acid (n=24), linked, unsubstituted + 24 UDPglucose <=> 24 H+ + Isoheptadecanoyllipoteichoic acid (n=24), linked, glucose substituted + 24 UDP | cytoplasm | - | LEUCOC11_RS04260 or LEUCOC11_RS06330 | -
Isoheptadecanoyl-lipoteichoic acid synthesis n=24 unlinked D-alanine substituted | 24 D-alanine + 24 ATP + Isoheptadecanoyllipoteichoic acid (n=24), linked, unsubstituted => 24 AMP + 24 H2O + Isoheptadecanoyllipoteichoic acid (n=24), linked, D-alanine substituted + 24 Diphosphate | cytoplasm | - | LEUCOC11_RS03965 | -
UDP-N-acetylenolpyruvoylglucosamine reductase | H+ + NADPH + UDP-N-acetyl-3-O-(1-carboxyvinyl)-D-glucosamine => NADP+ + UDP-N-acetylmuramate | cytoplasm | 1.1.1.158 | LEUCOC11_RS03415 | -
UDP-N-acetylmuramoyl-L-alanine synthetase | L-alanine + ATP + UDP-N-acetylmuramate => ADP + H+ + phosphate + UDP-N-acetylmuramoyl-L-alanine | cytoplasm | 6.3.2.8 | LEUCOC11_RS05735 | -
UDP-N-acetylmuramoyl-L-alanyl-D-glutamate synthetase | ATP + D-Glutamate + UDP-N-acetylmuramoyl-L-alanine => ADP + H+ + phosphate + UDP-N-acetylmuramoyl-L-alanyl-D-glutamate | cytoplasm | 6.3.2.9 | LEUCOC11_RS01065 | -
UDP-N-acetylmuramoyl-L-alanyl-D-glutamyl-meso-2,6-diaminopimelate synthetase | meso-2,6-Diaminoheptanedioate + ATP + UDP-N-acetylmuramoyl-L-alanyl-D-glutamate => ADP + H+ + phosphate + UDP-N-acetylmuramoyl-L-alanyl-D-gamma-glutamyl-meso-2,6-diaminopimelate | cytoplasm | 6.3.2.13 | - | -
UDP-N-acetylmuramoyl-L-alanyl-D-glutamyl-meso-2,6-diaminopimeloyl-D-alanyl-D-alanine synthetase | D-Alanyl-D-alanine + ATP + UDP-N-acetylmuramoyl-L-alanyl-D-gamma-glutamyl-meso-2,6-diaminopimelate => ADP + H+ + phosphate + UDP-N-acetylmuramoyl-L-alanyl-D-glutamyl-meso-2,6-diaminopimeloyl-D-alanyl-D-alanine | cytoplasm | 6.3.2.15 | - | -
Undecaprenyl diphosphate synthase | Farnesyl diphosphate + 8 Isopentenyl diphosphate => 8 Diphosphate + Undecaprenyl diphosphate | cytoplasm | 2.5.1.31 | LEUCOC11_RS00560 | -

Subsystem: Cell wall biosynthesis